One subsystem of 39482.0 (lanl/friendlyNets), a genome-scale metabolic model of Faecalicatena contorta: 14 reactions and 10 genes.
The model file names no subsystems; reactions are grouped by the subsystem or pathway that their identifiers have in BiGG, VMH, KEGG or MetaCyc, so a group may be only a fragment of its pathway.

1. 1-Deoxy-D-xylulose-5-phosphate isomeroreductase, EC 1.1.1.267
   2-C-methyl-D-erythritol4-phosphate + NADP <=> 1-deoxy-D-xylulose5-phosphate + NADPH + H+  (cytosol)
   Genes: WP_050638662.1

2. CTP: 2-C-Methyl-D-erythritol 4-phosphate cytidylyltransferase, EC 2.7.7.60
   CTP + 2-C-methyl-D-erythritol4-phosphate => PPi + 4--cytidine5-diphospho-2-C-methyl-D-erythritol  (cytosol)
   Genes: WP_055155231.1 or WP_055153111.1

3. ATP:4-(Cytidine 5'-diphospho)-2-C-methyl-D-erythritol 2-phosphotransferase, EC 2.7.1.148
   4--cytidine5-diphospho-2-C-methyl-D-erythritol + ATP => ADP + H+ + 2-phospho-4--cytidine5-diphospho-2-C-methyl-D-erythritol  (cytosol)
   Genes: WP_050640664.1

4. 2-Phospho-4-(cytidine 5'-diphospho)-2-C-methyl-D-erythritol CMP-lyase (cyclizing), EC 4.6.1.12
   2-phospho-4--cytidine5-diphospho-2-C-methyl-D-erythritol <=> 2-C-methyl-D-erythritol2-4-cyclodiphosphate + CMP  (cytosol)
   Genes: WP_055154825.1

5. (E)-4-hydroxy-3-methylbut-2-en-1-yl-diphosphate:oxidized ferredoxinoxidoreductase (hydrating), EC 1.17.7.1
   2 H+ + 2-C-methyl-D-erythritol2-4-cyclodiphosphate + 2 Reducedferredoxin => H2O + 1-Hydroxy-2-methyl-2-butenyl 4-diphosphate + 2 Oxidizedferredoxin  (cytosol)

6. 1-hydroxy-2-methyl-2-(E)-butenyl 4-diphosphate reductase (dmpp), EC 1.17.1.2
   1-Hydroxy-2-methyl-2-butenyl 4-diphosphate + NADH + H+ => H2O + NAD + DMAPP  (cytosol)
   Genes: WP_055153259.1

7. Isopentenyl-diphosphate delta3-delta2-isomerase, EC 5.3.3.2
   Isopentenyldiphosphate <=> DMAPP  (cytosol)
   Genes: WP_082202931.1 or WP_055149825.1

8. Dimethylallyl-diphosphate:isopentenyl-diphosphate, EC 2.5.1.1
   Isopentenyldiphosphate + DMAPP => PPi + H+ + Geranyldiphosphate  (cytosol)

9. Geranyl-diphosphate:isopentenyl-diphosphate geranyltrans-transferase, EC 2.5.1.10
   Geranyldiphosphate + Isopentenyldiphosphate => PPi + H+ + Farnesyldiphosphate  (cytosol)
   Genes: WP_055151190.1

10. (2E,6E)-farnesyl-diphosphate:isopentenyl-diphosphate farnesyltranstransferase (adding 4 isopentenyl units), EC 2.5.1.30
   4 Isopentenyldiphosphate + Farnesyldiphosphate => 4 PPi + 4 H+ + all-trans-Heptaprenyl diphosphate  (cytosol)
   Genes: WP_050642347.1

11. isopentenyl-diphosphate:NAD(P)+ oxidoreductase, EC 1.17.1.2
   NADPH + H+ + 1-Hydroxy-2-methyl-2-butenyl 4-diphosphate => H2O + NADP + Isopentenyldiphosphate  (cytosol)
   Genes: WP_055153259.1

12. (2E,6E)-farnesyl-diphosphate:isopentenyl-diphosphate cistransferase (adding 8 isopentenyl units), EC 2.5.1.31
   7 Isopentenyldiphosphate + trans,trans,cis-Geranylgeranyl diphosphate => 7 PPi + 7 H+ + Bactoprenyl diphosphate  (cytosol)

13. S-Adenosyl-L-methionine:protein-C-terminal-S-farnesyl-L-cysteine O-methyltransferase, EC 2.1.1.100
   Protein C-terminal S-farnesyl-L-cysteine methyl ester + S-Adenosyl-homocysteine => Protein C-terminal S-farnesyl-L-cysteine + S-Adenosyl-L-methionine  (cytosol)

14. prenylcycteine methylesterase, EC 3.1.1.-
   H+ + Methanol + Protein C-terminal S-farnesyl-L-cysteine => H2O + Protein C-terminal S-farnesyl-L-cysteine methyl ester  (cytosol)

Subsystem: Terpenoid backbone biosynthesis